One subsystem of KBase model GCF_000026125.1, a genome-scale metabolic model of Herminiimonas arsenicoxydans: 8 reactions and 8 genes.
The model file names no subsystems; reactions are grouped by the subsystem or pathway that their identifiers have in BiGG, VMH, KEGG or MetaCyc, so a group may be only a fragment of its pathway.

reaction | equation | compartment | EC | gene rule | PMID
6-Phospho-D-gluconate hydro-lyase(2-dehydro-3-deoxy-6-phospho-D-gluconate-forming) | 6-Phospho-D-gluconate → H2O + 2-Keto-3-deoxy-6-phosphogluconate | cytosol | 4.2.1.12 | HEAR_RS05020 | -
2-dehydro-3-deoxy-D-gluconate-6-phosphate D-glyceraldehyde-3-phosphate-lyase | 2-Keto-3-deoxy-6-phosphogluconate ⇌ Pyruvate + Glyceraldehyde3-phosphate | cytosol | 4.1.2.-, 4.1.2.14 | HEAR_RS05025 | -
sedoheptulose-7-phosphate:D-glyceraldehyde-3-phosphate glyceronetransferase | Glyceraldehyde3-phosphate + Sedoheptulose7-phosphate ⇌ D-fructose-6-phosphate + D-Erythrose4-phosphate | cytosol | 2.2.1.2 | HEAR_RS05000 | -
Sedoheptulose-7-phosphate:D-glyceraldehyde-3-phosphate glycolaldehyde transferase | Glyceraldehyde3-phosphate + Sedoheptulose7-phosphate ⇌ ribose-5-phosphate + D-Xylulose5-phosphate | cytosol | 2.2.1.1 | HEAR_RS03890 | -
D-ribose-5-phosphate aldose-ketose-isomerase | ribose-5-phosphate ⇌ D-Ribulose5-phosphate | cytosol | 5.3.1.6 | HEAR_RS05045 | -
D-Ribulose-5-phosphate 3-epimerase | D-Ribulose5-phosphate ⇌ D-Xylulose5-phosphate | cytosol | 5.1.3.1 | HEAR_RS00945 | -
ATP:D-ribose-5-phosphate diphosphotransferase | ATP + ribose-5-phosphate ⇌ AMP + H+ + PRPP | cytosol | 2.7.6.1 | HEAR_RS13480 | -
beta-D-Glucose-6-phosphate:NADP+ 1-oxoreductase | NADP + beta-D-Glucose 6-phosphate ⇌ NADPH + H+ + 6-phospho-D-glucono-1-5-lactone | cytosol | 1.1.1.49 | HEAR_RS05010 | -

Genes: HEAR_RS05025, HEAR_RS05045, HEAR_RS05020, HEAR_RS00945, HEAR_RS05000, HEAR_RS13480, HEAR_RS03890, HEAR_RS05010

Subsystem: Pentose phosphate pathway